Galactose metabolism in an organism or community that the file does not name
Subsystem of SRR9275485.asm1 (Gibbons-Lab/2021_microbiome_course_data), a genome-scale metabolic model of an organism or community that the file does not name. It holds 5 reactions and 5 genes.
The model file names no subsystems; reactions are grouped by the subsystem or pathway that their identifiers have in BiGG, VMH, KEGG or MetaCyc, so a group may be only a fragment of its pathway.

1. Galactose-6-phosphate isomerase
   D-Galactose 6-phosphate <=> D-Tagatose 6-phosphate  (cytosol)
   Genes: k141_103_119

2. CT6PT
   CTP + D-Tagatose 6-phosphate => CDP + H+ + D-Tagatose 1,6-biphosphate  (cytosol)
   Genes: k141_72_84

3. UT6PT
   D-Tagatose 6-phosphate + UTP => H+ + D-Tagatose 1,6-biphosphate + UDP  (cytosol)
   Genes: k141_72_84

4. Aldose 1-epimerase (galactose), EC 5.1.3.3
   Beta D-Galactose => D-Galactose  (cytosol)
   Genes: k141_103_129 or k141_87_39

5. Raffinose galactohydrolase, EC 3.2.1.22
   H2O + Raffinose => D-Galactose + Sucrose  (cytosol)
   Genes: k141_92_2

Genes: k141_72_84, k141_103_119, k141_103_129, k141_87_39, k141_92_2